SRR9220502.asm1 (Gibbons-Lab/2021_microbiome_course_data): Terpenoid backbone biosynthesis
Organism: an organism or community that the file does not name
6 reactions and 4 genes.
The model file names no subsystems; reactions are grouped by the subsystem or pathway that their identifiers have in BiGG, VMH, KEGG or MetaCyc, so a group may be only a fragment of its pathway.

reaction | equation | compartment | EC | gene rule | PMID
MECDPDH4E | 2-C-methyl-D-erythritol 2,4-cyclodiphosphate + Reduced ferredoxin + H+ ⇌ Oxidized ferredoxin + 1-hydroxy-2-methyl-2-(E)-butenyl 4-diphosphate + H2O | cytosol | - | k141_116_253 | -
1-hydroxy-2-methyl-2-(E)-butenyl 4-diphosphate reductase (dmpp) | 1-hydroxy-2-methyl-2-(E)-butenyl 4-diphosphate + H+ + Nicotinamide adenine dinucleotide phosphate - reduced → Dimethylallyl diphosphate + H2O + Nicotinamide adenine dinucleotide phosphate | cytosol | 1.17.1.2 | k141_108_56 | -
1-hydroxy-2-methyl-2-(E)-butenyl 4-diphosphate reductase (ipdp) | 1-hydroxy-2-methyl-2-(E)-butenyl 4-diphosphate + H+ + Nicotinamide adenine dinucleotide phosphate - reduced → H2O + Isopentenyl diphosphate + Nicotinamide adenine dinucleotide phosphate | cytosol | 1.17.1.2 | k141_108_56 | -
Geranylgeranyltranstransferase | Geranylgeranyl diphosphate + Isopentenyl diphosphate → All trans Pentaprenyl diphosphate + Diphosphate | cytosol | 2.5.1.81 | k141_112_81 or k141_127_73 | -
Trans pentaprenyltranstransferase | Isopentenyl diphosphate + All trans Pentaprenyl diphosphate → All trans Hexaprenyl diphosphate + Diphosphate | cytosol | 2.5.1.- | k141_112_81 | -
2C-methyl-D-erythritol 2,4 cyclodiphosphate dehydratase | 2-C-methyl-D-erythritol 2,4-cyclodiphosphate + Nicotinamide adenine dinucleotide phosphate - reduced → 1-hydroxy-2-methyl-2-(E)-butenyl 4-diphosphate + H2O + Nicotinamide adenine dinucleotide phosphate | cytosol | - | k141_116_253 | -